One subsystem of Supplementary File S3 iTery101_v2 Genome Scale Reconstruction (boylelab/Joseph-Gardner-Dissertation), a genome-scale metabolic model of an organism or community that the file does not name: 6 reactions and 7 genes.

1. 2-Amino-4-hydroxy-6-(D-erythro-1,2,3-trihydroxypropyl)-7,8-, EC 4.1.2.25, 5.1.88.8
   Dihydroneopterin → Glycolaldehyde + 6-hydroxymethyl_dihydropterin  (cytosol)
   Genes: Tery_0687

2. 2-amino-4-hydroxy-6-hydroxymethyldihydropteridine pyorophosphokinase, EC 2.7.6.3
   ATP + 6-hydroxymethyl_dihydropterin → 2-amino-4-hydroxy-7 8-dihydropteridin-6-yl methyl diphosphate + AMP + H+  (cytosol)
   Genes: Tery_0688

3. 4-amino-4-deoxychorismate pyruvate-lyase, EC 4.1.3.38
   ADC → H+ + Pyruvate + 4-aminobenzoate  (cytosol)
   Genes: Tery_4376

4. GTP 7,8-8,9-dihydrolase, EC 3.5.4.16
   H2O + GTP → Formate + H+ + 7 8-Dihydroneopterin 3'-triphosphate  (cytosol)
   Genes: Tery_0969 or Tery_4616

5. 10-formyl-tetrahydrofolate hydrolysis, EC 3.5.1.10
   H2O + 10-Formyltetrahydrofolate → Tetrahydrofolate + Formate + H+  (cytosol)
   Genes: Tery_3318

6. 7,8-dihydropteroate:L-glutamate ligase (ADP-forming), EC 6.3.2.12, 6.3.2.17
   L-Glutamate + Dihydropteroate + ATP → ADP + Inorganic Phosphate + Dihydrofolate + H+  (cytosol)
   Genes: Tery_1603

Genes: Tery_0687, Tery_0688, Tery_4376, Tery_0969, Tery_4616, Tery_3318, Tery_1603

Subsystem: Folate biosynthesis or Metabolism of cofactors and vitamins